Riboflavin metabolism in Nocardia brasiliensis
Subsystem of 37326.9 (emmamglass/ProbioticsAndWomensHealth), a genome-scale metabolic model of Nocardia brasiliensis. It holds 13 reactions and 25 genes.
The model file names no subsystems; reactions are grouped by the subsystem or pathway that their identifiers have in BiGG, VMH, KEGG or MetaCyc, so a group may be only a fragment of its pathway.
Identifiers like jpo:G7058_10680 are KEGG genes, often of other species, which seem to stand in for this genome's matching genes.

1. 5-amino-6-(5-phosphoribitylamino)uracil phosphatase, EC 3.1.3.-, 3.1.3.104
   5-Amino-6--5-phosphoribitylaminouracil + H2O => 4--1-D-Ribitylamino-5-aminouracil + Phosphate  (cytosol)
   Genes: jpo:G7058_10680 or erm:EYR00_04730 or blut:EW640_12770 or tbh:Tbon_10860

2. 5-amino-6-(D-ribitylamino)uracil butanedionetransferase, EC 2.5.1.78
   3-4-dihydroxy-2-butanone4-phosphate + 4--1-D-Ribitylamino-5-aminouracil => 6-7-Dimethyl-8--1-D-ribityllumazine + 2 H2O + Phosphate + H+  (cytosol)
   Genes: nbr:O3I_028105 or nbr:O3I_011175

3. 6,7-Dimethyl-8-(1-D-ribityl)lumazine:6,7-dimethyl-8-(1-D-ribityl), EC 2.5.1.9
   H+ + 2 6-7-Dimethyl-8--1-D-ribityllumazine => Riboflavin + 4--1-D-Ribitylamino-5-aminouracil  (cytosol)
   Genes: nbr:O3I_028115

4. ATP:riboflavin 5'-phosphotransferase, EC 2.7.1.26
   ATP + Riboflavin <=> ADP + FMN  (cytosol)
   Genes: clo:HMPREF0868_0253 or nbr:O3I_030425 or sbr:SY1_23010

5. Fmn Hydrolase, EC 3.1.3.-, 3.1.3.102, 3.1.3.2
   H2O + FMN => Riboflavin + Phosphate + H+  (cytosol)
   Genes: nbr:O3I_034130 or erm:EYR00_04730 or tbh:Tbon_10860

6. ATP:FMN adenylyltransferase, EC 2.7.7.2
   ATP + FMN => PPi + FAD  (cytosol)
   Genes: mig:Metig_0700 or clo:HMPREF0868_0253 or nbr:O3I_030425 or sbr:SY1_23010

7. GTP 7,8-8,9-dihydrolase (diphosphate-forming), EC 3.5.4.25
   3 H2O + GTP => Formate + 2,5-Diamino-6-(5'-phosphoribosylamino)-4-pyrimidineone + PPi + 3 H+  (cytosol)
   Genes: nbr:O3I_021080 or vro:BSZ04_04055 or sgv:B1H19_31135 or nbr:O3I_028110 or nbr:O3I_021075 or arn:CGK93_10245

8. 2,5-Diamino-6-hydroxy-4-(5-phosphoribosylamino)-pyrimidine 2-aminohydrolase, EC 3.5.4.26
   H2O + H+ + 2,5-Diamino-6-(5'-phosphoribosylamino)-4-pyrimidineone => 5-Amino-6--5-phosphoribosylaminouracil + NH3  (cytosol)
   Genes: tez:BKM78_09610 or sanw:G7063_07850 or nfa:NFA_33110 or celz:E5225_08625

9. 5-Amino-6-(5-Phosphoribitylamino)Uracil:Nadp+ 1'-Oxidoreductase, EC 1.1.1.193
   NADP + 5-Amino-6--5-phosphoribitylaminouracil <=> NADPH + H+ + 5-Amino-6--5-phosphoribosylaminouracil  (cytosol)
   Genes: tez:BKM78_09610 or sanw:G7063_07850 or nfa:NFA_33110 or celz:E5225_08625 or sco:SCO6058 or nfa:NFA_33100

10. 2,5-Diamino-6-(5-Phospho-D-Ribitylamino)Pyrimidin-4(3H)-One:Nad+ 1'-Oxidoreductase, EC 1.1.1.302
   NADH + H+ + 2,5-Diamino-6-(5'-phosphoribosylamino)-4-pyrimidineone <=> 2,5-diamino-6-ribitylamino-4(3H)-pyrimidinone 5'-phosphate + NAD  (cytosol)
   Genes: kfl:Kfla_2502

11. 2,5-Diamino-6-(5-Phospho-D-Ribitylamino)Pyrimidin-4(3H)-One:Nadp+ 1'-Oxidoreductase, EC 1.1.1.302
   NADPH + H+ + 2,5-Diamino-6-(5'-phosphoribosylamino)-4-pyrimidineone <=> NADP + 2,5-diamino-6-ribitylamino-4(3H)-pyrimidinone 5'-phosphate  (cytosol)
   Genes: kfl:Kfla_2502

12. 3,4-Dihydroxy-2-butanone 4-phosphate synthase, EC 4.1.99.12
   D-Ribulose5-phosphate => Formate + H+ + 3-4-dihydroxy-2-butanone4-phosphate  (cytosol)
   Genes: nbr:O3I_028110

13. Hydroquinone:oxygen oxidoreductase, EC 1.14.18.1
   O2 + 2 Quinol => 2 Chinone + 2 H2O  (cytosol)